One subsystem of Model Exported from COBRA Toolbox (CarolinSchulte/bacteroid-metabolism), a genome-scale metabolic model of an organism or community that the file does not name: 17 reactions and 10 genes.

1. leucine aminotransferase, EC 2.6.1.6
   2-Oxoglutarate + L-Leucine ⇌ L-Glutamate + 4MOP  (cytosol_0)
   Genes: RL_RS06915 or RL_RS16495
   Note: IlvE and IlvE1 identified in bacteroid proteome

2. valine aminotransferase, EC 2.6.1.6
   2-Oxoglutarate + L-Valine ⇌ L-Glutamate + 3-Methyl-2-oxobutanoate  (cytosol_0)
   Genes: RL_RS06915 or RL_RS16495
   Note: IlvE and IlvE1 identified in bacteroid proteome

3. isoleucine aminotransferase, EC 2.6.1.42
   2-Oxoglutarate + L-Isoleucine ⇌ L-Glutamate + 3MOP  (cytosol_0)
   Genes: RL_RS06915 or RL_RS16495
   Note: IlvE and IlvE1 identified in bacteroid proteome

4. 2-isopropylmalate synthase, EC 2.3.3.13
   H2O + Acetyl-CoA + 3-Methyl-2-oxobutanoate → CoA + H+ + 2-Isopropylmalate  (cytosol_0)
   Genes: RL_RS18090
   Note: LeuA1 identified in bacteroid proteome

5. 2-isopropylmalate isomerase, EC 4.2.1.33
   2-Isopropylmalate ⇌ H2O + 2-Isopropylmaleate  (cytosol_0)
   Genes: RL_RS23465 or RL_RS24210
   Note: Both proteins identified in bacteroid proteome

6. 3-Isopropylmalate hydro-lyase, EC 4.2.1.33
   3-Isopropylmalate ⇌ H2O + 2-Isopropylmaleate  (cytosol_0)
   Genes: RL_RS23465 or RL_RS24210
   Note: Both proteins identified in bacteroid proteome

7. 2,3-Dihydroxy-3-methylbutanoate hydro-lyase, EC 4.2.1.9
   2,3-Dihydroxy-isovalerate → H2O + 3-Methyl-2-oxobutanoate  (cytosol_0)
   Genes: RL_RS09390
   Note: IlvD1 identified in bacteroid proteome

8. acetolactate methylmutase, EC 5.4.99.3
   ALCTT ⇌ 2-Oxo-3-hydroxyisovalerate  (cytosol_0)
   Genes: RL_RS16515
   Note: IlvC identified in bacteroid proteome

9. (R)-2-3-dihydroxy-3-methylbutanoate oxidoreductase, EC 1.1.1.86
   NADP + 2,3-Dihydroxy-isovalerate ⇌ NADPH + H+ + 2-Oxo-3-hydroxyisovalerate  (cytosol_0)
   Genes: RL_RS16515
   Note: IlvC identified in bacteroid proteome

10. 3-isopropylmalate dehydrogenase, EC 1.1.1.85
   NAD + 3-Isopropylmalate ⇌ NADH + H+ + 2-isopropyl-3-oxosuccinate  (cytosol_0)
   Genes: RL_RS24220
   Note: LeuB identified in bacteroid proteome

11. 2-Oxo-4-methyl-3-carboxypentanoate decarboxylation, EC 1.1.1.85
   H+ + 2-isopropyl-3-oxosuccinate → CO2 + 4MOP  (cytosol_0)
   Genes: none (spontaneous)

12. (S)-2-aceto-2-hydroxybutanoate reductoisomerase reaction 2, EC 1.1.1.86
   NADP + 2,3-Dihydroxy-3-methylvalerate ⇌ NADPH + H+ + (R)-3-Hydroxy-3-methyl-2-oxopentanoate  (cytosol_0)
   Genes: RL_RS16515
   Note: IlvC identified in bacteroid proteome

13. (S)-2-aceto-2-hydroxybutanoate reductoisomerase reaction 1, EC 1.1.1.86
   2-Aceto-2-hydroxybutanoate ⇌ (R)-3-Hydroxy-3-methyl-2-oxopentanoate  (cytosol_0)
   Genes: RL_RS16515
   Note: IlvC identified in bacteroid proteome

14. (R)-2-3-dihydroxy-3-methylpentanoate dehydratase, EC 4.2.1.9
   2,3-Dihydroxy-3-methylvalerate → H2O + 3MOP  (cytosol_0)
   Genes: RL_RS09390
   Note: IlvD1 identified in bacteroid proteome

15. acetolactone synthease - thiamine diphosphate acetaldehyde transferase, EC 2.2.1.6
   Pyruvate + TPP + H+ → CO2 + 2-Hydroxyethyl-ThPP  (cytosol_0)
   Genes: RL_RS16715 and RL_RS16710
   Note: IlvI and IlvH identified in bacteroid proteome; insertions in ilvH detrimental for bacteroids according to Wheatley et al. 2020

16. acetolactate synthase, EC 2.2.1.6
   TPP + ALCTT ⇌ Pyruvate + 2-Hydroxyethyl-ThPP  (cytosol_0)
   Genes: RL_RS16715 and RL_RS16710
   Note: IlvI and IlvH identified in bacteroid proteome

17. (S)-2-aceto-2-hydroxybutanoate synthase, EC 2.2.1.6
   2-Oxobutyrate + 2-Hydroxyethyl-ThPP ⇌ TPP + 2-Aceto-2-hydroxybutanoate  (cytosol_0)
   Genes: RL_RS16715 and RL_RS16710
   Note: IlvI and IlvH identified in bacteroid proteome

Genes: RL_RS16715, RL_RS16710, RL_RS06915, RL_RS16495, RL_RS09390, RL_RS18090, RL_RS16515, RL_RS23465, RL_RS24210, RL_RS24220

Subsystem: Valine, leucine, isoleucine metabolism